mutant_bioA (IdunBurgos/SteadierCom-Case-Studies): Lipopolysaccharide Biosynthesis / Recycling
Organism: an organism or community that the file does not name
72 reactions and 59 genes.
The model file names no subsystems; reactions are grouped by the subsystem or pathway that their identifiers have in BiGG, VMH, KEGG or MetaCyc, so a group may be only a fragment of its pathway.

- Sedoheptulose 7-phosphate => D-Glycero-D-manno-heptose 7-phosphate in the cytosol. Sedoheptulose 7-phosphate isomerase (EC 5.3.1.28), encoded by gmhA.
- ATP + D-Glycero-D-manno-heptose 7-phosphate => ADP + D-Glycero-D-manno-heptose 1,7-bisphosphate + H+ in the cytosol. D-glycero-D-manno-heptose 7-phosphate kinase, encoded by hldE.
- D-Glycero-D-manno-heptose 1,7-bisphosphate + H2O => D-Glycero-D-manno-heptose 1-phosphate + Phosphate in the cytosol. D-glycero-D-manno-heptose 1,7-bisphosphate phosphatase, encoded by gmhB.
- ATP + D-Glycero-D-manno-heptose 1-phosphate + H+ => ADP-D-glycero-D-manno-heptose + Diphosphate in the cytosol. D-glycero-D-manno-hepose 1-phosphate adenyltransferase (EC 2.7.7.70), encoded by hldE.
- ADP-D-glycero-D-manno-heptose => ADP-L-glycero-D-manno-heptose in the cytosol. ADP-D-glycero-D-manno-heptose epimerase (EC 5.1.3.20), encoded by hldD.
- ADP-L-glycero-D-manno-heptose + Glucosyl-glucosyl-galactosyl-glucosyl-inner core oligosaccharide lipid A => ADP + Core oligosaccharide lipid A + H+ in the cytosol. Heptosyltransferase IV (LPS core synthesis) (EC 2.4.1.56), encoded by waaU.
- ATP [cytosol] + Core oligosaccharide lipid A [cytosol] + H2O [cytosol] => ADP [cytosol] + Core oligosaccharide lipid A [periplasm] + H+ [cytosol] + Phosphate [cytosol]. Core oligosaccharide lipid A transport via ABC system (periplasm), encoded by msbA.
- Core oligosaccharide lipid A + (O16 antigen)x4 undecaprenyl diphosphate => H+ + (O16 antigen)x4 core oligosaccharide lipid A + Undecaprenyl diphosphate in the periplasm. O16 anitgen (x4) ligase (periplasm), encoded by waaL.
- ATP [cytosol] + H2O [cytosol] + (O16 antigen)x4 core oligosaccharide lipid A [periplasm] => ADP [cytosol] + H+ [cytosol] + (O16 antigen)x4 core oligosaccharide lipid A [extracellular space] + Phosphate [cytosol]. O16 antigen (x4) core oligosaccharide lipid A transport via ABC system (periplasm to extracellular), encoded by lptG and lptF and lptC and lptB and lptA and lptD and lptE.
- Core oligosaccharide lipid A + Undecaprenyl diphosphate => Core oligosaccharide lipid A diphosphate + Undecaprenyl phosphate in the periplasm. Lipid A core kinase (periplasm), encoded by lpxT.
- ATP [cytosol] + Core oligosaccharide lipid A diphosphate [periplasm] + H2O [cytosol] => ADP [cytosol] + Core oligosaccharide lipid A diphosphate [extracellular space] + H+ [cytosol] + Phosphate [cytosol]. Core oligosaccharide lipid A diphosphate transport via ABC system (periplasm to extracellular), encoded by lptG and lptF and lptC and lptB and lptA and lptD and lptE.
- Undecaprenyl phosphate [periplasm] => Undecaprenyl phosphate [cytosol]. Undecaprenyl phosphate transport (cytoplasm to periplasm), no gene assigned.
- Undecaprenyl phosphate + Uridine 5''-diphospho-{beta}-4-deoxy-4-formamido-L-arabinose => Undecaprenyl phosphate-4-amino-4-formyl-L-arabinose + UDP in the cytosol. Undecaprenyl phosphate-L-Ara4FN transferase, encoded by arnC.
- H2O + Undecaprenyl phosphate-4-amino-4-formyl-L-arabinose => Formate + Undecaprenyl phosphate-4-amino-4-deoxy-L-arabinose in the cytosol. Undecaprenyl phosphate-L-Ara4FN formylase, encoded by arnD.
- Undecaprenyl phosphate-4-amino-4-deoxy-L-arabinose [cytosol] => Undecaprenyl phosphate-4-amino-4-deoxy-L-arabinose [periplasm]. Transport (cytoplasm to periplasm), encoded by arnF and arnE.
- Core oligosaccharide lipid A + Undecaprenyl phosphate-4-amino-4-deoxy-L-arabinose => 4-Amino-4-deoxy-L-arabinose modified core oligosaccharide lipid A + Undecaprenyl phosphate in the periplasm. 4-amino-4-deoxy-L-arabinotransferase (LPS lipid A modification, periplasmic face of membrane)), encoded by arnT.
- 4-Amino-4-deoxy-L-arabinose modified core oligosaccharide lipid A [periplasm] + ATP [cytosol] + H2O [cytosol] => 4-Amino-4-deoxy-L-arabinose modified core oligosaccharide lipid A [extracellular space] + ADP [cytosol] + H+ [cytosol] + Phosphate [cytosol]. Arabinose modified core oligosaccharide lipid A transport via ABC system (periplasm to extracellular), encoded by lptG and lptF and lptC and lptB and lptA and lptD and lptE.
- Core oligosaccharide lipid A + (enterobacterial common antigen)x4 undecaprenyl-diphosphate => (enterobacterial common antigen)x4 core oligosaccharide lipid A + H+ + Undecaprenyl diphosphate in the periplasm. Enterobacterial common antigen (x4) O-antigen ligase (periplasm), encoded by waaL.
- ATP [cytosol] + (enterobacterial common antigen)x4 core oligosaccharide lipid A [periplasm] + H2O [cytosol] => ADP [cytosol] + (enterobacterial common antigen)x4 core oligosaccharide lipid A [extracellular space] + H+ [cytosol] + Phosphate [cytosol]. Enterobacterial common antigen (x4) core oligosaccharide lipid A transport via ABC system (periplasm to extracellular), encoded by lptG and lptF and lptC and lptB and lptA and lptD and lptE.
- ATP [cytosol] + Core oligosaccharide lipid A [periplasm] + H2O [cytosol] => ADP [cytosol] + Core oligosaccharide lipid A [extracellular space] + H+ [cytosol] + Phosphate [cytosol]. Core oligosaccharide lipid A transport via ABC system (periplasm to extracellular), encoded by lptE and lptA and lptG and lptB and lptC and lptD and lptF.
- Core oligosaccharide lipid A + H+ + Hexadecanoate (n-C16:0) => H2O + Hepta-acylated core oligosaccharide lipid A (E. coli) in the extracellular space. Core oligosaccharide lipid A:hexadecanoate transferase (n-C16:0) (extracellular membrane), encoded by pagP.
- ADP-L-glycero-D-manno-heptose + KDO(2)-lipid (A) => ADP + H+ + Heptosyl-kdo2-lipidA in the cytosol. Heptosyltransferase I (LPS core synthesis) (EC 2.4), encoded by waaC.
- ADP-L-glycero-D-manno-heptose + Heptosyl-kdo2-lipidA => ADP + H+ + Heptosyl-heptosyl-kdo2-lipidA in the cytosol. Heptosyltransferase II (LPS core synthesis) (EC 2), encoded by waaF.
- ATP + Heptosyl-heptosyl-kdo2-lipidA => ADP + H+ + Phospho-heptosyl-heptosyl-kdo2-lipidA in the cytosol. LPS heptose kinase I (LPS core synthesis), encoded by waaP.
- ADP-L-glycero-D-manno-heptose + Phospho-heptosyl-heptosyl-kdo2-lipidA => ADP + H+ + Heptosyl-phospho-heptosyl-heptosyl-kdo2-lipidA in the cytosol. Heptosyltransferase III (LPS core synthesis), encoded by waaQ.
- ATP + Heptosyl-phospho-heptosyl-heptosyl-kdo2-lipidA => ADP + H+ + Phospho-heptosyl-phospho-heptosyl-heptosyl-kdo2-lipidA in the cytosol. LPS heptose kinase II (LPS core synthesis), encoded by waaY.
- CMP-3-deoxy-D-manno-octulosonate + Phospho-heptosyl-phospho-heptosyl-heptosyl-kdo2-lipidA => CMP + H+ + Kdo-phospho-heptosyl-phospho-heptosyl-heptosyl-kdo2-lipidA in the cytosol. 3-deoxy-D-manno-octulosonic acid transferase III (LPS core biosynthesis), encoded by waaZ.
- DTDP-L-rhamnose + Kdo-phospho-heptosyl-phospho-heptosyl-heptosyl-kdo2-lipidA => DTDP + H+ + Inner core oligosaccharide lipid A (E coli) in the cytosol. Rhamnosyltransferase I (LPS core biosynthesis), encoded by waaS.
- Inner core oligosaccharide lipid A (E coli) + UDPglucose => Glucosyl-inner core oligosaccharide lipid A + H+ + UDP in the cytosol. Glucosyltransferase I (LPS core synthesis), encoded by waaG.
- Glucosyl-inner core oligosaccharide lipid A + UDPglucose => Galactosyl-glucosyl-inner core oligosaccharide lipid A + H+ + UDP in the cytosol. Galactosyltransferase I (LPS core synthesis), encoded by waaB.
- Galactosyl-glucosyl-inner core oligosaccharide lipid A + UDPglucose => Glucosyl-galactosyl-glucosyl-inner core oligosaccharide lipid A + H+ + UDP in the cytosol. Glucosyltransferase II (LPS core synthesis), encoded by waaO.
- Glucosyl-galactosyl-glucosyl-inner core oligosaccharide lipid A + UDPglucose => Glucosyl-glucosyl-galactosyl-glucosyl-inner core oligosaccharide lipid A + H+ + UDP in the cytosol. Glucosyltransferase III (LPS core synthesis), encoded by waaR.
- D-Arabinose 5-phosphate + H2O + Phosphoenolpyruvate => 3-Deoxy-D-manno-octulosonate 8-phosphate + Phosphate in the cytosol. 3-deoxy -D-manno-octulosonic -acid 8-phosphate synthase (EC 2.5.1.55), encoded by kdsA.
- H2O + 3-Deoxy-D-manno-octulosonate 8-phosphate => 3-Deoxy-D-manno-2-octulosonate + Phosphate in the cytosol. 3-deoxy-manno-octulosonate-8-phosphatase (EC 3.1.3.45), encoded by kdsC.
- CTP + 3-Deoxy-D-manno-2-octulosonate => CMP-3-deoxy-D-manno-octulosonate + Diphosphate in the cytosol. 3-deoxy-manno-octulosonate cytidylyltransferase (EC 2.7.7.38), encoded by kdsB.
- CMP-3-deoxy-D-manno-octulosonate + 2,3,2'3'-Tetrakis(beta-hydroxymyristoyl)-D-glucosaminyl-1,6-beta-D-glucosamine 1,4'-bisphosphate => CMP + H+ + KDO-lipid IV(A) in the cytosol. 3-deoxy-D-manno-octulosonic acid transferase (EC 2.4.99.12), encoded by waaA.
- CMP-3-deoxy-D-manno-octulosonate + KDO-lipid IV(A) => CMP + H+ + KDO(2)-lipid IV(A) in the cytosol. 3-deoxy-D-manno-octulosonic acid transferase (EC 2.4.99.13), encoded by waaA.
- Dodecanoyl-ACP (n-C12:0ACP) + KDO(2)-lipid IV(A) => Acyl carrier protein + KDO(2)-lipid IV(A) with laurate in the cytosol. Endotoxin Synthesis (lauroyl transferase) (EC 2.3.1.241), encoded by lpxL.
- (R)-3-Hydroxytetradecanoyl-[acyl-carrier protein] + UDP-N-acetyl-D-glucosamine <=> Acyl carrier protein + UDP-3-O-(3-hydroxytetradecanoyl)-N-acetylglucosamine in the cytosol. UDP-N-acetylglucosamine acyltransferase (EC 2.3.1.129), encoded by acpP and lpxA.
- H2O + UDP-3-O-(3-hydroxytetradecanoyl)-N-acetylglucosamine => Acetate + UDP-3-O-(3-hydroxytetradecanoyl)-D-glucosamine in the cytosol. UDP-3-O-acetylglucosamine deacetylase (EC 3.5.1.108), encoded by lpxC.
- (R)-3-Hydroxytetradecanoyl-[acyl-carrier protein] + UDP-3-O-(3-hydroxytetradecanoyl)-D-glucosamine => Acyl carrier protein + H+ + UDP-2,3-bis(3-hydroxytetradecanoyl)glucosamine in the cytosol. UDP-3-O-(3-hydroxymyristoyl)glucosamine acyltransferase (EC 2.3.1.191), encoded by lpxD.
- H2O + UDP-2,3-bis(3-hydroxytetradecanoyl)glucosamine => 2 H+ + 2,3-Bis(3-hydroxytetradecanoyl)-beta-D-glucosaminyl 1-phosphate + UMP in the cytosol. UDP-sugar hydrolase (EC 3.6.1.54), encoded by lpxH.
- 2,3-Bis(3-hydroxytetradecanoyl)-beta-D-glucosaminyl 1-phosphate + UDP-2,3-bis(3-hydroxytetradecanoyl)glucosamine => H+ + Lipid A Disaccharide + UDP in the cytosol. Lipid A disaccaride synthase (EC 2.4.1.182), encoded by lpxB.
- ATP + Lipid A Disaccharide => ADP + H+ + 2,3,2'3'-Tetrakis(beta-hydroxymyristoyl)-D-glucosaminyl-1,6-beta-D-glucosamine 1,4'-bisphosphate in the cytosol. Tetraacyldisaccharide 4'kinase (EC 2.7.1.130), encoded by lpxK.
- KDO(2)-lipid IV(A) with laurate + Myristoyl-ACP (n-C14:0ACP) => Acyl carrier protein + KDO(2)-lipid (A) in the cytosol. Endotoxin Synthesis (myristoyl transferase) (EC 2.3.1.243), encoded by lpxM.
- ATP [cytosol] + H2O [cytosol] + KDO(2)-lipid (A) [cytosol] => ADP [cytosol] + H+ [cytosol] + KDO(2)-lipid (A) [periplasm] + Phosphate [cytosol]. Lipid A transport via ABC system (periplasm), encoded by msbA.
- KDO(2)-lipid (A) + Phosphatidylethanolamine (dihexadec-9enoyl, n-C16:1) => 1,2-Diacyl-sn-glycerol (dihexadec-9-enoyl, n-C16:1) + Phosphoethanolamine KDO(2)-lipid (A) in the periplasm. Phosphoethanolamine transferase (c-C16:1), encoded by eptB.
- ATP [cytosol] + Phosphoethanolamine KDO(2)-lipid (A) [periplasm] + H2O [cytosol] => ADP [cytosol] + Phosphoethanolamine KDO(2)-lipid (A) [extracellular space] + H+ [cytosol] + Phosphate [cytosol]. Phosphoethanolamine lipid A transport via ABC system (periplasm to extracellular), encoded by lptG and lptF and lptC and lptB and lptA and lptD and lptE.
- ATP [cytosol] + H2O [cytosol] + KDO(2)-lipid (A) [periplasm] => ADP [cytosol] + H+ [cytosol] + KDO(2)-lipid (A) [extracellular space] + Phosphate [cytosol]. Lipid A transport via ABC system (periplasm to extracellular), encoded by lptG and lptF and lptC and lptB and lptA and lptD and lptE.
- H+ + Hexadecanoate (n-C16:0) + KDO(2)-lipid (A) => H2O + Hepta-acylated KDO(2)-lipid (A) in the extracellular space. Lipid A:hexadecanoate transferase (n-C16:0) (extracellular membrane), encoded by pagP.
- KDO(2)-lipid (A) + Phosphatidylethanolamine (dioctadec-11-enoyl, n-C18:1) => 1,2-Diacyl-sn-glycerol (dioctadec-11-enoyl, n-C18:1) + Phosphoethanolamine KDO(2)-lipid (A) in the periplasm. Phosphoethanolamine transferase (c-C16:1), encoded by eptB.
- Cis-hexadec-9-enoyl-[acyl-carrier protein] (n-C16:1) + KDO(2)-lipid IV(A) => Acyl carrier protein + KDO(2)-lipid IV(A) with palmitoleoyl in the cytosol. Endotoxin Synthesis (palmitoleoyl ACP), encoded by lpxP.
- KDO(2)-lipid IV(A) with palmitoleoyl + Myristoyl-ACP (n-C14:0ACP) => Acyl carrier protein + Cold adapted KDO(2)-lipid (A) in the cytosol. Endotoxin Synthesis (myristoyl transferase), encoded by lpxM.
- ATP [cytosol] + H2O [cytosol] + Cold adapted KDO(2)-lipid (A) [cytosol] => ADP [cytosol] + H+ [cytosol] + Cold adapted KDO(2)-lipid (A) [periplasm] + Phosphate [cytosol]. Lipid (cold) A transport via ABC system (periplasm), encoded by msbA.
- ATP [cytosol] + H2O [cytosol] + Cold adapted KDO(2)-lipid (A) [periplasm] => ADP [cytosol] + H+ [cytosol] + Cold adapted KDO(2)-lipid (A) [extracellular space] + Phosphate [cytosol]. Cold lipid A transport via ABC system (periplasm to extracellular), encoded by lptG and lptF and lptC and lptB and lptA and lptD and lptE.
- Undecaprenyl-diphospho N-acetylglucosamine-N-acetylmannosaminuronate-N-acetamido-4,6-dideoxy-D-galactose [cytosol] => Undecaprenyl-diphospho N-acetylglucosamine-N-acetylmannosaminuronate-N-acetamido-4,6-dideoxy-D-galactose [periplasm]. Enterobacterial common antigen transferase (flippase, cytoplasm to periplasm), encoded by wzxE.
- 2 Undecaprenyl-diphospho N-acetylglucosamine-N-acetylmannosaminuronate-N-acetamido-4,6-dideoxy-D-galactose => (enterobacterial common antigen)x2 undecaprenyl-diphosphate + H+ + Undecaprenyl diphosphate in the periplasm. Enterobacterial common antigen polymerase (periplasm), encoded by wzzE and wzyE.
- (enterobacterial common antigen)x2 undecaprenyl-diphosphate + Undecaprenyl-diphospho N-acetylglucosamine-N-acetylmannosaminuronate-N-acetamido-4,6-dideoxy-D-galactose => (enterobacterial common antigen)x3 undecaprenyl-diphosphate + H+ + Undecaprenyl diphosphate in the periplasm. Enterobacterial common antigen polymerase (periplasm), encoded by wzzE and wzyE.
- (enterobacterial common antigen)x3 undecaprenyl-diphosphate + Undecaprenyl-diphospho N-acetylglucosamine-N-acetylmannosaminuronate-N-acetamido-4,6-dideoxy-D-galactose => (enterobacterial common antigen)x4 undecaprenyl-diphosphate + H+ + Undecaprenyl diphosphate in the periplasm. Enterobacterial common antigen polymerase (periplasm), encoded by wzzE and wzyE.
- Acetyl-CoA + Rhamanosyl-N-acetylglucosamyl-undecaprenyl diphosphate => O-acetyl-rhamanosyl-N-acetylglucosamyl-undecaprenyl diphosphate + CoA in the cytosol. Rhamanosyl-N-acetylglucosamyl-undecaprenyl diphosphate O-acetyltransferase (LPS O16 antigen biosynthesis), encoded by wbbJ.
- O-acetyl-rhamanosyl-N-acetylglucosamyl-undecaprenyl diphosphate + UDPglucose => Glucosyl-O-acetyl-rhamanosyl-N-acetylglucosamyl-undecaprenyl diphosphate + H+ + UDP in the cytosol. Glucosyltransferase I (LPS O16 antigen biosynthesis), encoded by wbbK.
- Glucosyl-O-acetyl-rhamanosyl-N-acetylglucosamyl-undecaprenyl diphosphate + UDP-D-galacto-1,4-furanose => Galactofuranosyl-glucosyl-O-acetyl-rhamanosyl-N-acetylglucosamyl-undecaprenyl diphosphate + H+ + UDP in the cytosol. Galactofuranosyltransferase (LPS O16 antigen biosynthesis), encoded by wbbI.
- Galactofuranosyl-glucosyl-O-acetyl-rhamanosyl-N-acetylglucosamyl-undecaprenyl diphosphate + UDPglucose => H+ + O16 antigen undecaprenyl diphosphate + UDP in the cytosol. Glucosyltransferase II (LPS O16 antigen biosynthesis), no gene assigned.
- O16 antigen undecaprenyl diphosphate [cytosol] => O16 antigen undecaprenyl diphosphate [periplasm]. O16 antigen (flippase, cytoplasm to periplasm), encoded by wzxB.
- (O16 antigen)x2 undecaprenyl diphosphate + O16 antigen undecaprenyl diphosphate => H+ + (O16 antigen)x3 undecaprenyl diphosphate + Undecaprenyl diphosphate in the periplasm. O16 antigen polymerase (periplasm), encoded by wzzB and wbbH.
- (O16 antigen)x3 undecaprenyl diphosphate + O16 antigen undecaprenyl diphosphate => H+ + (O16 antigen)x4 undecaprenyl diphosphate + Undecaprenyl diphosphate in the periplasm. O16 antigen polymerase (periplasm), encoded by wzzB and wbbH.
- 2 O16 antigen undecaprenyl diphosphate => H+ + (O16 antigen)x2 undecaprenyl diphosphate + Undecaprenyl diphosphate in the periplasm. O16 antigen polymerase (periplasm), encoded by wzzB and wbbH.
- NAD+ + UDP-D-glucuronate => CO2 + NADH + UDP-4-keto-pyranose in the cytosol. UDP-glucuronate C-4'' decarboxylase (EC 1.1.1.305), encoded by arnA.
- L-Glutamate + UDP-4-keto-pyranose <=> 2-Oxoglutarate + Uridine 5''-diphospho-{beta}-4-deoxy-4-amino-L-arabinose in the cytosol. UDP-4''-ketopentose:UDP-4-amino-4-deoxy-L-arabinose aminotransferase (EC 2.6.1.87), encoded by arnB.
- 10-Formyltetrahydrofolate + Uridine 5''-diphospho-{beta}-4-deoxy-4-amino-L-arabinose => H+ + 5,6,7,8-Tetrahydrofolate + Uridine 5''-diphospho-{beta}-4-deoxy-4-formamido-L-arabinose in the cytosol. UDP-L-Ara4N formyltransferase (EC 2.1.2.13), encoded by arnA.
- ATP [cytosol] + H2O [cytosol] + KDO(2)-lipid IV(A) [periplasm] => ADP [cytosol] + H+ [cytosol] + KDO(2)-lipid IV(A) [extracellular space] + Phosphate [cytosol]. KDO(2)-lipid IV A transport via ABC system (periplasm to extracellular), encoded by lptG and lptF and lptC and lptB and lptA and lptD and lptE.
- 3-hydroxybenzoyl-CoA + H2O => 3-Hydroxybenzoate + CoA in the cytosol. 3-hydroxybenzoyl-CoA thioesterase, encoded by entH.

Genes: waaA, lpxH, lpxB, lpxK, kdsB, lpxL, lpxM, lpxP, gmhB, gmhA, hldD, hldE, kdsA, kdsC, lpxD, lpxC, acpP, lpxA, wbbK, wzzB, wbbH, waaL, pagP, waaG, msbA, wzzE, wzyE, waaR, waaU, arnT, wzxE, wbbJ, wbbI, wzxB, arnA, arnB, arnC, arnD, arnF, arnE, waaC, waaF, waaZ, waaS, waaB, waaO, waaP, waaQ, waaY, eptB, lptG, lptF, lptC, lptB, lptA, lptD, lptE, lpxT, entH